40520.0 (lanl/friendlyNets): glycine biosynthesis II
Organism: Blautia obeum
3 reactions.
The model file names no subsystems; reactions are grouped by the subsystem or pathway that their identifiers have in BiGG, VMH, KEGG or MetaCyc, so a group may be only a fragment of its pathway.

reaction | equation | compartment | EC | gene rule | PMID
RXN-8629 | DIHYDROLIPOYL-GCVH + NAD -> PROTEIN-LIPOYLLYSINE + NADH + H+ | cytosol | 1.8.1.4 | - | -
glycine:H-protein-lipoyllysine oxidoreductase (decarboxylating, acceptor-amino-methylating) | Glycine + H+ + PROTEIN-LIPOYLLYSINE -> CO2 + AMINOMETHYLDIHYDROLIPOYL-GCVH | cytosol | 1.4.4.2 | - | -
[protein]-8-S-aminomethyldihydrolipoyllysine:tetrahydrofolate aminomethyltransferase (ammonia-forming) | AMINOMETHYLDIHYDROLIPOYL-GCVH + Tetrahydrofolate -> NH3 + 5-10-Methylenetetrahydrofolate + DIHYDROLIPOYL-GCVH | cytosol | 2.1.2.10 | - | -